One subsystem of GCA_025147485.1 (dienerlab/2026_strain_course), a genome-scale metabolic model of an organism or community that the file does not name: 5 reactions and 3 genes.

1. (R)-4'-Phosphopantothenate:L-cysteine ligase, EC 6.3.2.5
   CTP + L-Cysteine + 4-phosphopantothenate -> 2 H+ + PPi + CMP + (R)-4'-Phosphopantothenoyl-L-cysteine  (cytosol)
   Genes: CP102263_1_3333

2. N-[(R)-4'-Phosphopantothenoyl]-L-cysteine carboxy-lyase, EC 4.1.1.36
   H+ + (R)-4'-Phosphopantothenoyl-L-cysteine -> CO2 + Phosphopantetheine  (cytosol)
   Genes: CP102263_1_3333

3. ATP:pantetheine-4'-phosphate adenylyltransferase, EC 2.7.7.3
   ATP + Phosphopantetheine <-> Dephospho-CoA + PPi  (cytosol)
   Genes: CP102263_1_827

4. ATP:dephospho-CoA 3'-phosphotransferase, EC 2.7.1.24
   ATP + Dephospho-CoA -> H+ + ADP + CoA  (cytosol)
   Genes: CP102263_1_3520

5. (R)-4'-Phosphopantothenate:L-cysteine ligase, EC 6.3.2.5
   ATP + L-Cysteine + 4-phosphopantothenate -> 2 H+ + AMP + PPi + (R)-4'-Phosphopantothenoyl-L-cysteine  (cytosol)
   Genes: CP102263_1_3333

Genes: CP102263_1_3520, CP102263_1_827, CP102263_1_3333

Subsystem: coenzyme A biosynthesis I (prokaryotic)